One subsystem of AGORA2 Enterococcus faecium TX0082, a genome-scale metabolic model of Enterococcus faecium TX0082, version 2.01: 3 reactions and 11 genes.

1. Aminobutyraldehyde Dehydrogenase, EC 1.2.1.-, 1.2.1.19, 1.2.1.3
   4-Aminobutanal + H2O + NAD+ -> 4-Aminobutanoate + 2 H+ + NADH  (cytosol)
   Genes: E6A31_RS02070 or HMPREF9522_RS05260

2. N-(D-1-carboxyethyl)-beta-alanine:NAD+ oxidoreductase(beta-alanine-forming)
   beta-Alanopine + H2O + NAD+ <-> beta-alanine + H+ + NADH + Pyruvate  (cytosol)
   Genes: E6A31_RS08325 or E6A31_RS08025 or HMPREF9522_RS11490 or HMPREF9522_RS03890 or HMPREF9522_RS09350 or HMPREF9522_RS16435 or WP_002288392.1

3. N-Acetyl-beta-alanine amidohydrolase
   H2O + N-Acetyl-beta-alanine <-> Acetate + beta-alanine  (cytosol)
   Genes: HMPREF9522_RS14950 or nagA

Genes: E6A31_RS02070, HMPREF9522_RS05260, E6A31_RS08325, E6A31_RS08025, HMPREF9522_RS11490, HMPREF9522_RS03890, HMPREF9522_RS09350, HMPREF9522_RS16435, WP_002288392.1, HMPREF9522_RS14950, nagA

Subsystem: Beta-alanine metabolism